One subsystem of O_786 (SysBioChalmers/EnzymeConstrained_humanModels), a genome-scale metabolic model of Homo sapiens: 73 reactions and 58 genes.

- cholesterol + H+ + NADPH + O2 → 7alpha-hydroxycholesterol + H2O + NADP+ in the endoplasmic reticulum. HMR_1581 (EC 1.14.13.17), encoded by CYP7A1. PMID 1591235, 2106520, 7288293.
- 7alpha-hydroxycholesterol + NAD+ → 7alpha-hydroxycholest-4-en-3-one + H+ + NADH in the endoplasmic reticulum. HMR_1584 (EC 1.1.1.181), encoded by HSD3B7.
- 7alpha-hydroxycholest-4-en-3-one + H+ + NADPH + O2 → 7alpha,12alpha-dihydroxycholest-4-en-3-one + H2O + NADP+ in the endoplasmic reticulum. HMR_1589 (EC 1.14.13.95), encoded by CYP8B1. PMID 1591235, 6806291.
- 25-hydroxycholesterol + NADP+ ⇌ 7alpha-hydroxycholest-4-en-3-one + H+ + NADPH in the endoplasmic reticulum. Cholest-5-Ene-3Beta, 7Alpha-Diol:NAD+ 3-Oxidoreductase Bile Acid Biosynthesis (EC 1.1.1.181), encoded by HSD3B7. PMID 12679481.
- 7alpha-hydroxycholesterol + NADP+ → 7alpha-hydroxycholest-4-en-3-one + H+ + NADPH in the endoplasmic reticulum. HMR_1585 (EC 1.1.1.181), encoded by HSD3B7. PMID 12679481.
- 7alpha,12alpha-dihydroxycholest-4-en-3-one + H+ + NADPH → 7alpha,12alpha-dihydroxy-5beta-cholestan-3-one + NADP+ in the cytosol. HMR_1595 (EC 1.3.1.3, 1.3.99.6), encoded by AKR1D1. PMID 7508385.
- 7alpha,12alpha-dihydroxy-5beta-cholestan-3-one + H+ + NADPH → 5beta-cholestan-3alpha,7alpha,12alpha-triol + NADP+ in the cytosol. HMR_1599 (EC 1.1.1.50, 1.1.1.213), encoded by AKR1C3. PMID 1591235, 3459552.
- 3alpha,7alpha,12alpha-trihydroxy-5beta-cholestanate + ATP + CoA → 25(R)THCA-CoA + AMP + PPi in the peroxisome. HMR_1625 (EC 6.2.1.7), encoded by SLC27A5.
- 25(R)THCA-CoA → 25(S)THCA-CoA in the peroxisome. HMR_1632 (EC 5.1.99.4), encoded by AMACR. PMID 11864182, 11060344, 10709654.
- 25(S)THCA-CoA + FADH2 + O2 → 3alpha,7alpha,12alpha-trihydroxy-5beta-cholest-24-enoyl-CoA + FAD + 2 H2O in the peroxisome. HMR_1638 (EC 1.3.3.6, 1.17.99.-), encoded by ACOX3 or ACOX1.
- 3alpha,7alpha,12alpha-trihydroxy-5beta-cholest-24-enoyl-CoA + H2O → (24R,25R)3alpha,7alpha,12alpha,24-tetrahydroxy-5beta-cholestanoyl-CoA in the peroxisome. HMR_1642 (EC 4.2.1.107), encoded by ACAA1 and EHHADH and HSD17B4. PMID 8902629.
- (24R,25R)3alpha,7alpha,12alpha,24-tetrahydroxy-5beta-cholestanoyl-CoA + NAD+ → 3alpha,7alpha,12alpha-trihydroxy-5beta-24-oxocholestanoyl-CoA + H+ + NADH in the peroxisome. HMR_1646 (EC 1.1.1.35, 1.1.1.211), encoded by ACAA1 and EHHADH and HSD17B4. PMID 11330072.
- 3alpha,7alpha,12alpha-trihydroxy-5beta-24-oxocholestanoyl-CoA + CoA → choloyl-CoA + propanoyl-CoA in the peroxisome. HMR_1652 (EC 2.3.1.176, 2.3.1.16), encoded by ACAA1 or SCP2 or MYO5B. PMID 1121274, 11356164, 6378901.
- choloyl-CoA + H2O → cholate + CoA + H+ in the peroxisome. HMR_1663 (EC 3.1.2.27), encoded by ACOT8. PMID 11454857, 10944470, 10817395, 11673457.
- 3alpha,7alpha,12alpha-trihydroxy-5beta-cholest-24-enoyl-CoA + H+ + NADPH + O2 → 3alpha,7alpha,12alpha-trihydroxy-5beta-24-oxocholestanoyl-CoA + H2O + NADP+ in the peroxisome. Hydroxysteroid (17-Beta) Dehydrogenase 4 (EC 3.10.1.1), encoded by HSD17B4.
- 25(S)THCA-CoA + O2 → 3alpha,7alpha,12alpha-trihydroxy-5beta-cholest-24-enoyl-CoA + H2O2 in the peroxisome. HMR_1639 (EC 1.3.3.6, 1.17.99.-), encoded by ACOX3 or ACOX1. PMID 11356170, 8943006.
- 3alpha,7alpha,12alpha-trihydroxy-5beta-cholestanate + ATP + CoA → 25(R)THCA-CoA + AMP + PPi in the cytosol. Cholate Coenzyme A Ligase (EC 6.2.1.7), encoded by SLC27A5. PMID 10479480, 10749848, 11980911.
- 25(R)THCA-CoA → 25(S)THCA-CoA in the mitochondria. Alpha-Methylacyl Coenzyme A Racemase (EC 5.1.99.4), encoded by AMACR. PMID 11864182, 11060344, 10709654.
- 25(S)THCA-CoA + O2 → 3alpha,7alpha,12alpha-trihydroxy-5beta-cholest-24-enoyl-CoA + H2O2 in the mitochondria. Acyl Coenzyme A Oxidase (EC 1.3.3.6, 1.17.99.-), encoded by ACOX3 or ACOX1. PMID 10709654.
- 3alpha,7alpha,12alpha-trihydroxy-5beta-24-oxocholestanoyl-CoA + CoA → choloyl-CoA + propanoyl-CoA in the mitochondria. Propanoyl Coenzyme A C-Acyltransferase (EC 2.3.1.176, 2.3.1.16), encoded by ACAA1 or SCP2 or MYO5B. PMID 1121274, 11356164, 6378901.
- choloyl-CoA + H2O → cholate + CoA + H+ in the mitochondria. HMR_1662 (EC 3.1.2.27), encoded by ACOT8. PMID 11454857, 10944470, 10817395, 11673457.
- H2O + propanoyl-CoA → CoA + H+ + propanoate in the mitochondria. HMR_3799 (EC 3.1.2.2), encoded by ACOT7 or ACOT2 or ACOT1. PMID 11013297.
- ATP [cytosol] + choloyl-CoA [cytosol] + H2O [cytosol] → ADP [cytosol] + choloyl-CoA [peroxisome] + H+ [cytosol] + Pi [cytosol]. HMR_1659, encoded by IDH3G or ABCD1 or SLC6A8 or DUSP9 or SSR4 or BCAP31 or PLXNB3 or L1CAM. PMID 18619829.
- choloyl-CoA + H2O → cholate + CoA + H+ in the cytosol. HMR_1660 (EC 3.1.2.27), encoded by ACOT8. PMID 10884298.
- cholate + UDP-glucuronate → UDP + Cholic acid-24glucuronide, CA-24G in the cytosol. UDP-Glucuronosyltransferase (UGT) cytosolic (cholic acid) (EC 2.4.1.17), encoded by UGT2A1. PMID 10529008, 8244999, 21995321, 23756265.
- 7alpha-hydroxycholest-4-en-3-one + H+ + NADPH → 7alpha-hydroxy-5beta-cholestan-3-one + NADP+ in the cytosol. HMR_1673 (EC 1.3.1.3, 1.3.99.6), encoded by AKR1D1. PMID 7508385.
- 7alpha-hydroxy-5beta-cholestan-3-one + H+ + NADPH → 5beta-cholestane-3alpha,7alpha-diol + NADP+ in the cytosol. HMR_1676 (EC 1.1.1.213, 1.1.1.50), encoded by AKR1C3. PMID 1554355, 1591235, 3459552.
- 5beta-cholestane-3alpha,7alpha-diol + H+ + NADPH + O2 → H2O + NADP+ + 5Beta-Cholestane-3Alpha,7Alpha,27-Triol in the cytosol. RE1826 (EC 1.1.1.1), no gene assigned. PMID 11454857.
- NAD+ + 5Beta-Cholestane-3Alpha,7Alpha,27-Triol ⇌ 3alpha,7alpha-dihydroxy-5beta-cholestan-26-al + H+ + NADH in the cytosol. RE1804 (EC 1.5.3.11), no gene assigned. PMID 9660774.
- 3alpha,7alpha-dihydroxy-5beta-cholestan-26-al + H+ + NADH ⇌ 5beta-cholestane-3alpha,7alpha,26-triol + NAD+ in the cytosol. HMR_1684 (EC 1.1.1.1), encoded by ADH5. PMID 5487878, 6338006, 6379302.
- 3alpha,7alpha-dihydroxy-5beta-cholestan-26-al + H2O + NAD+ ⇌ 3alpha,7alpha-dihydroxy-5beta-cholestanate + 2 H+ + NADH in the cytosol. HMR_1692 (EC 1.2.1.3), encoded by ALDH3A2 or ALDH2 or ALDH1B1 or ALDH9A1 or ALDH7A1. PMID 11182138, 8155713, 9538213.
- 3alpha,7alpha-dihydroxy-5beta-cholestanate + ATP + CoA → 25(R)DHCA-CoA + AMP + PPi in the peroxisome. HMR_1700 (EC 6.2.1.28, 6.2.1.7), encoded by SLC27A5. PMID 10198260, 12543708, 3183523.
- 25(R)DHCA-CoA ⇌ 25(S)DHCA-CoA in the peroxisome. HMR_1703 (EC 5.1.99.4), encoded by AMACR. PMID 7649182, 11060344, 10655068.
- 25(R)DHCA-CoA + 0.5 O2 → 3alpha,7alpha-dihydroxy-5beta-cholest-24-enoyl-CoA + H2O in the peroxisome. Alpha-Methylacyl Coenzyme A Racemase (Reductase) (EC 5.1.99.4), encoded by AMACR.
- 3alpha,7alpha-dihydroxy-5beta-cholest-24-enoyl-CoA + H2O → (24R,25R)3alpha,7alpha,24-trihydroxy-5beta-cholestanoyl-CoA in the peroxisome. 3Alpha, 7Alpha, 12Alpha-Trihydroxy-5Beta-Cholest-24-Enoyl Coenzyme A Hydratase (EC 4.2.1.107), encoded by ACAA1 and EHHADH and HSD17B4. PMID 8902629.
- (24R,25R)3alpha,7alpha,24-trihydroxy-5beta-cholestanoyl-CoA + NAD+ → 3alpha,7alpha-dihydroxy-24-oxo-5beta-cholestanoyl coa + H+ + NADH in the peroxisome. HMR_1708 (EC 4.2.1.107), encoded by ACAA1 and EHHADH and HSD17B4. PMID 8902629.
- 3alpha,7alpha-dihydroxy-24-oxo-5beta-cholestanoyl coa + CoA → chenodeoxycholoyl-CoA + propanoyl-CoA in the peroxisome. HMR_1710 (EC 2.3.1.176, 2.3.1.154), encoded by ACAA1 or SCP2 or MYO5B. PMID 1703300, 10706581.
- (24R,25R)3alpha,7alpha,24-trihydroxy-5beta-cholestanoyl-CoA + 2 H+ + 2 NADPH + O2 → 3alpha,7alpha-dihydroxy-5beta-cholest-24-enoyl-CoA + 3 H2O + 2 NADP+ in the peroxisome. Hydroxysteroid (17-Beta) Dehydrogenase 4, encoded by HSD17B4.
- 7 3alpha,7alpha-dihydroxy-5beta-cholest-24-enoyl-CoA + 3 CO2 + 8 CoA + 2 H2O → 8 propanoyl-CoA + 7 Chenodeoxyglycocholoyl Coenzyme A in the peroxisome. Peroxisomal Thiolase 2 (EC 2.7.7.4), encoded by SCP2. PMID 1703300.
- 25(R)DHCA-CoA + CoA + O2 → chenodeoxycholoyl-CoA + H2O + propanoyl-CoA in the peroxisome. Propionyl Coenzyme A C2-Trimethyltridecanoyltransferase (EC 2.3.1.154), encoded by SCP2. PMID 10706581.
- chenodeoxycholoyl-CoA + H2O → chenodiol + CoA + H+ in the cytosol. HMR_1718 (EC 3.1.2.2), encoded by ACOT7 or ACOT2 or ACOT1. PMID 11673457, 11454857, 10944470, 10817395.
- H2O + sulfochenodeoxycholate → chenodiol + H+ + sulfate in the cytosol. HMR_1730 (EC 3.1.6.2), encoded by STS. PMID 1606923, 10049998.
- cholest-5-ene-3beta,7alpha,24(S)-triol + NAD+ → 4-cholesten-7alpha,24(S)-diol-3-one + H+ + NADH in the cytosol. Cholest-5-Ene-3Beta, 7Alpha-Diol 3Beta-Dehydrogenase (EC 1.1.1.181), encoded by HSD3B7. PMID 12679481, 11067870.
- 25-hydroxycholesterol + H+ + NADPH + O2 → cholest-5-ene-3beta,7alpha,25-triol + H2O + NADP+ in the endoplasmic reticulum. HMR_1777 (EC 1.14.13.100), encoded by CYP7B1. PMID 10588945.
- cholesterol + H+ + NADPH + O2 → 26-hydroxycholesterol + H2O + NADP+ in the cytosol. Cholesterol 25-Hydroxylase (EC 1.14.99.38), encoded by CH25H. PMID 9852097.
- 26-hydroxycholesterol + H+ + NADPH + O2 → cholest-5-ene-3beta,7alpha,27-triol + H2O + NADP+ in the cytosol. HMR_1797 (EC 1.14.13.-), encoded by CYP2E1. PMID 11181760, 11067870, 11454857.
- cholest-5-ene-3beta,7alpha,27-triol + NAD+ → 4-cholesten-7alpha,27-diol-3-one + H+ + NADH in the cytosol. Cholest-5-Ene-3Beta, 7Alpha-Diol 3Beta-Dehydrogenase (EC 1.1.1.181), encoded by HSD3B7. PMID 12679481, 11067870.
- 5beta-cholestan-3alpha,7alpha,12alpha-triol + H+ + NADPH + O2 ⇌ 5beta-cholestane-3alpha,7alpha,12alpha,27-tetraol + H2O + NADP+ in the mitochondria. HMR_1802 (EC 1.14.13.-), encoded by CYP2E1. PMID 9660774, 9210654.
- 5beta-cholestane-3alpha,7alpha,12alpha,27-tetraol + H+ + NADPH + O2 → 5beta-cholestane-3alpha,7alpha,12alpha,27,27-pentaol + H2O + NADP+ in the mitochondria. HMR_1805 (EC 1.14.13.-), encoded by CYP2E1. PMID 9210654, 9660774.
- 3alpha,7alpha,12alpha,25-tetrahydroxy-5beta-cholestane-24-one + H+ + NADPH ⇌ 5beta-cholestane-3alpha,7alpha,12alpha,24s,25-pentol + NADP+ in the endoplasmic reticulum. HMR_1813 (EC 1.1.1.-), encoded by HSD3B7 or HTATIP2 or RDH10 or CBR4 or CTBP1 or RDH13 or BDH2 or HSD11B1L or WWOX or ADH5 or AKR1B10 or HSD17B11 or HSD17B8 or RDH14. PMID 9931427, 10706592.
- cysteine + O2 → 3-sulfinoalanine + 2 H+ in the cytosol. HMR_3908 (EC 1.13.11.20), encoded by CDO1. PMID 7524679.
- 3-sulfinoalanine + 2 H+ → CO2 + hypotaurine in the cytosol. HMR_3910 (EC 4.1.1.15, 4.1.1.29), encoded by GAD1 or CSAD. PMID 1516767, 6128735, 6956856.
- cysteamine + O2 → H+ + hypotaurine in the cytosol. HMR_4679 (EC 1.13.11.19), encoded by ADO. PMID 17153586, 17581819, 3657558.
- H+ + L-cysteate → CO2 + taurine in the cytosol. HMR_8065 (EC 4.1.1.15, 4.1.1.29), encoded by GAD1 or CSAD.
- taurine + ursodeoxycholoyl-CoA → CoA + tauroursodeoxycholate in the cytosol. HMR_10130, no gene assigned.
- ATP [cytosol] + H2O [cytosol] + tauroursodeoxycholate [cytosol] → ADP [cytosol] + H+ [cytosol] + Pi [cytosol] + tauroursodeoxycholate [extracellular]. Transport of Bile Acid, Tauroursodeoxycholate, Active Transport, encoded by ABCC3. PMID 19498215.
- 3alpha,7alpha,12alpha-trihydroxy-5beta-cholestanate + 2 H+ + NADH ⇌ H2O + NAD+ + 3alpha,7alpha,12alpha-trihydroxy-5beta-cholestan-27-al in the cytosol. Aldehyde Dehydrogenase (NAD+) (EC 1.2.1.3), encoded by ALDH9A1. PMID 1591235.
- 3alpha,7alpha,12alpha-trihydroxy-5beta-cholestanate + 2 H+ + NADH → 3alpha,7alpha,12alpha-trihydroxy-5beta-cholestan-27-al + H2O + NAD+ in the mitochondria. Aldehyde Dehydrogenase (NAD+) (EC 1.2.1.3), encoded by ALDH2 or ALDH1B1 or ALDH7A1. PMID 1591235.
- H+ + NADPH + O2 + Chenodeoxycholate → 2 H2O + NADP+ + 7-Ketolithocholate in the cytosol. Formation of 7-Ketolithocholate, no gene assigned. PMID 11344576, 6631218.
- H+ + NADPH + 7-Ketolithocholate → NADP+ + ursodeoxycholate in the cytosol. Formation of Ursodeoxycholate, no gene assigned. PMID 11344576, 6631218.
- ATP + CoA + ursodeoxycholate → AMP + PPi + ursodeoxycholoyl-CoA in the cytosol. HMR_10128, no gene assigned.
- glycine + ursodeoxycholoyl-CoA → CoA + glycoursodeoxycholate in the cytosol. HMR_10131, no gene assigned.
- ATP [cytosol] + glycoursodeoxycholate [cytosol] + H2O [cytosol] → ADP [cytosol] + glycoursodeoxycholate [extracellular] + H+ [cytosol] + Pi [cytosol]. Transport of Bile Acid, Glycoursodeoxycholate, Active Transport, encoded by ABCC3. PMID 19498215.
- UDP-glucuronate + Chenodeoxycholate → UDP + Chenodeoxycholic acid-24glucuronide, CDCA-24G in the cytosol. UDP-Glucuronosyltransferase (UGT) cytosolic (chenodeoxycholic acid) (EC 2.4.1.17), encoded by UGT1A3. PMID 17058234, 23756265, 25210150.
- UDP-glucuronate + Chenodeoxycholate → UDP + Chenodeoxycholic acid-3glucuronide, CDCA-3G in the cytosol. UDP-Glucuronosyltransferase (UGT) cytosolic (chenodeoxycholic acid) (EC 2.4.1.17), encoded by UGT2A3. PMID 17058234, 23756265, 25210150, 16749861, 10529008.
- 3alpha,12alpha-dihydroxy-5beta-cholanate + UDP-glucuronate → UDP + Deoxycholic acid-24glucuronide, CDA-24G in the cytosol. UDP-Glucuronosyltransferase (UGT) cytosolic (deoxycholic acid) (EC 2.4.1.17), encoded by UGT2B7. PMID 23756265, 21995321.
- 3alpha,12alpha-dihydroxy-5beta-cholanate + UDP-glucuronate → UDP + Deoxycholic acid-3glucuronide, CDA-3G in the cytosol. UDP-Glucuronosyltransferase (UGT) cytosolic (deoxycholic acid) (EC 2.4.1.17), encoded by UGT2B7. PMID 23756265, 21995321.
- UDP-glucuronate + Hyocholic acid; gamma-Muricholate → UDP + Hyocholic acid-24glucuronide, HCA-24G in the cytosol. UDP-Glucuronosyltransferase (UGT) cytosolic (hyocholic acid) (EC 2.4.1.17), encoded by UGT2A3. PMID 10529008, 8244999, 21995321, 23756265.
- UDP-glucuronate + Hyocholic acid; gamma-Muricholate → UDP + Hyocholic acid-6glucuronide, HCA-6G in the cytosol. UDP-Glucuronosyltransferase (UGT) cytosolic (hyocholic acid) (EC 2.4.1.17), encoded by UGT2B4. PMID 10529008, 8244999, 23756265.
- hyodeoxycholate + UDP-glucuronate → H+ + UDP + Hyodeoxycholic acid-24glucuronide, HDCA-24G in the cytosol. UDP-Glucuronosyltransferase (UGT) cytosolic (hyodeoxycholic acid) (EC 2.4.1.17), encoded by UGT1A3. PMID 10529008, 8244999, 21995321, 23756265.
- hyodeoxycholate + UDP-glucuronate → H+ + UDP + Hyodeoxycholic acid-6glucuronide, HDCA-6G in the cytosol. UDP-Glucuronosyltransferase (UGT) cytosolic (hyodeoxycholic acid) (EC 2.4.1.17), encoded by UGT2A3. PMID 10529008, 8244999, 23756265.
- lithocholate + UDP-glucuronate → UDP + Lithocholic acid-24glucuronide, CDCA-24G in the cytosol. UDP-Glucuronosyltransferase (UGT) cytosolic (lithocholic acid) (EC 2.4.1.17), encoded by UGT1A3. PMID 17058234, 23756265, 25210150.
- lithocholate + UDP-glucuronate → UDP + Lithocholic acid-3glucuronide, CDCA-3G in the cytosol. UDP-Glucuronosyltransferase (UGT) cytosolic (lithocholic acid) (EC 2.4.1.17), encoded by UGT2A3. PMID 17058234, 23756265, 25210150, 16749861, 10529008, 21995321.

Genes: CYP7A1, HSD3B7, CYP8B1, AKR1D1, AKR1C3, SLC27A5, AMACR, ACOX3, ACOX1, ACAA1, EHHADH, HSD17B4, SCP2, MYO5B, IDH3G, ABCD1, SLC6A8, DUSP9, SSR4, BCAP31, PLXNB3, L1CAM, ACOT8, ADH5, ALDH3A2, ALDH2, ALDH1B1, ALDH9A1, ALDH7A1, ACOT7, ACOT2, ACOT1, STS, CYP7B1, CH25H, CYP2E1, HTATIP2, RDH10, CBR4, CTBP1, RDH13, BDH2, HSD11B1L, WWOX, AKR1B10, HSD17B11, HSD17B8, RDH14, CDO1, GAD1, CSAD, ADO, ABCC3, UGT2A1, UGT1A3, UGT2A3, UGT2B7, UGT2B4

Subsystem: Bile acid biosynthesis